De Novo Triacylglycerol Biosynthesis TG(a-21:0/i-22:0/a-17:0) (SMP0038692, PW039596)

Organism: Homo sapiens
Category: Metabolic

Summary:
A triglyceride (TG, triacylglycerol, TAG, or triacylglyceride) is an ester derived from glycerol and three fatty acids. Triglycerides are the main constituents of body fat in humans and other animals, as well as vegetable fat. They are also present in the blood to enable the bidirectional transference of adipose fat and blood glucose from the liver, and are a major component of human skin oils. (Wikipedia) De novo biosynthesis of triglycerides is also known as the phosphatidic acid pathway, and it is mainly associated with the liver and adipose tissue. All membrane-localized enzymes are coloured dark green in the image. First, dihydroxyacetone phosphate (or glycerone phosphate) from glycolysis is used by the cytosolic enzyme glycerol-3-phosphate dehydrogenase [NAD(+)] to synthesize sn-glycerol 3-phosphate. Second, the mitochondrial outer membrane enzyme glycerol-3-phosphate acyltransferase esterifies an acyl-group to the sn-1 position of sn-glycerol 3-phosphate to form 1-acyl-sn-glycerol 3-phosphate (lysophosphatidic acid or LPA). The next three steps are localized to the endoplasmic reticulum membrane. The enzyme 1-acyl-sn-glycerol-3-phosphate acyltransferase converts LPA into phosphatidic acid (1,2-diacyl-sn-glycerol 3-phosphate) by esterifying an acyl-group to the sn-2 position of the glycerol backbone. Next, magnesium-dependent phosphatidate phosphatase catalyzes the conversion of phosphatidic acid into diacylglycerol. Last, the enzyme diacylglycerol O-acyltransferase synthesizes triacylglycerol from diacylglycerol and a fatty acyl-CoA.

Reactions and transport:
1. NADH + Dihydroxyacetone phosphate + Hydrogen Ion => NAD + Glycerol 3-phosphate; enzyme: Glycerol-3-phosphate dehydrogenase [NAD(+)], cytoplasmic (GPD1)
2. Anteisoheneicosanoyl-CoA + Glycerol 3-phosphate => Coenzyme A + LPA(a-21:0/0:0); enzyme: Glycerol-3-phosphate acyltransferase 1, mitochondrial (GPAM)
3. Isodocosanoyl-CoA + LPA(a-21:0/0:0) => Coenzyme A + PA(a-21:0/i-22:0); enzyme: 1-acyl-sn-glycerol-3-phosphate acyltransferase alpha (AGPAT1)
4. Water + PA(a-21:0/i-22:0) => DG(a-21:0/i-22:0/0:0) + Phosphate; enzyme: Phosphatidate phosphatase LPIN1 (LPIN1)
5. Anteisoheptadecanoyl-CoA + DG(a-21:0/i-22:0/0:0) => Coenzyme A + TG(a-21:0/i-22:0/a-17:0); enzyme: Diacylglycerol O-acyltransferase 1 (DGAT1)

Linked pathways:
Glycolysis via Dihydroxyacetone phosphate

Proteins:
Glycerol-3-phosphate acyltransferase 1, mitochondrial (GPAM, Q9HCL2); Glycerol-3-phosphate dehydrogenase [NAD(+)], cytoplasmic (GPD1, P21695); 1-acyl-sn-glycerol-3-phosphate acyltransferase alpha (AGPAT1, Q99943); Diacylglycerol O-acyltransferase 1 (DGAT1, O75907); Phosphatidate phosphatase LPIN1 (LPIN1, Q14693)

Metabolites:
Anteisoheneicosanoyl-CoA; Anteisoheptadecanoyl-CoA; Coenzyme A; DG(a-21:0/i-22:0/0:0); Dihydroxyacetone phosphate; Glycerol 3-phosphate; Hydrogen Ion; Isodocosanoyl-CoA; LPA(a-21:0/0:0); NAD; NADH; PA(a-21:0/i-22:0); Phosphate; TG(a-21:0/i-22:0/a-17:0); Water

References:
PMID 18238778, PMID 21873652, PMID 16214399, PMID 8944226, PMID 24549054, PMID 7772607, PMID 14702039, PMID 17974005